Path2Models BMID000000140746: Xylene degradation
Organism: Citrobacter rodentium (strain ICC168)
4 reactions and 7 genes.
The model assigns no subsystems; reactions are grouped by the KEGG pathway of their KEGG reaction, so a group may be only a fragment of its pathway. Arrows are two-way because the pipeline did not curate directions.

1. acetaldehyde:NAD+ oxidoreductase (CoA-acetylating), EC 1.2.1.10
   H(+) + NADH(2-) + acetyl-CoA(4-) <-> CoA + acetaldehyde + NAD(+)  (intracellular)
   Genes: ROD_08021 or ROD_17681 or ROD_24031 or MetaCyc_GJIG_1537_MONOMER or MetaCyc_GJIG_2579_MONOMER or MetaCyc_GJIG_4274_MONOMER
   KEGG R00228

2. propanal:NAD+ oxidoreductase (CoA-acylating), EC 1.2.1.10, 1.2.1.27
   H(+) + NADH(2-) + propionyl-CoA(4-) <-> CoA + NAD(+) + propanal  (intracellular)
   Genes: ROD_21371
   KEGG R09097

3. R05298, EC 4.1.3.-, 4.1.3.39
   pyruvate + propanal <-> 4-hydroxy-2-oxohexanoate  (intracellular)
   KEGG R05298

4. R05297, EC 4.2.1.132, 4.2.1.80
   2-Hydroxy-cis-hex-2,4-dienoate + H2O <-> 4-hydroxy-2-oxohexanoate  (intracellular)
   KEGG R05297, R05864